AGORA 1.03 Granulicatella elegans ATCC 700633: Fatty acid synthesis
Organism: Granulicatella elegans ATCC 700633
97 reactions and 5 genes.

1. 10-methyl-undecanoyl-ACPmalonyl-[acyl-carrier-protein] C-acyltransferase (decarboxylating) (3OAS10M11)
   10-methyl-undecanoyl-ACP + H+ + Malonyl-[acyl-carrier protein] → 12-methyl-3-oxo-tridecanoyl-ACP + acyl carrier protein + CO2  (cytosol)
   Genes: g.2649.peg.782 and g.2649.peg.993

2. 12-methyl-3-oxo-tridecanoyl-ACPNADP+ oxidoreductase (3OAR12M13)
   12-methyl-3-oxo-tridecanoyl-ACP + H+ + NADPH ⇌ 12-methyl-3-hydroxy-tridecanoyl-ACP + NADP+  (cytosol)
   Genes: g.2649.peg.43 or g.2649.peg.103

3. acyl-[acyl-carrier-protein] synthetase  (n-C18:0) (AACPS6), EC 6.2.1.20
   acyl carrier protein + ATP + octadecanoate (n-C18:0) → AMP + Octadecanoyl-ACP (n-C18:0ACP) + Diphosphate  (cytosol)

4. acyl-[acyl-carrier-protein] synthetase  (n-C12:0) (AACPS7), EC 6.2.1.
   acyl carrier protein + ATP + laurate → AMP + Dodecanoyl-ACP (n-C12:0ACP) + Diphosphate  (cytosol)

5. 3-oxoacyl-[acyl-carrier-protein] synthase (n-C14:0) (3OAS140), EC 2.3.1.86
   Dodecanoyl-ACP (n-C12:0ACP) + H+ + Malonyl-[acyl-carrier protein] → 3-Oxotetradecanoyl-[acyl-carrier protein] + acyl carrier protein + CO2  (cytosol)
   Genes: g.2649.peg.993 and g.2649.peg.782

6. 3-oxoacyl-[acyl-carrier-protein] reductase (n-C14:0) (3OAR140), EC 1.1.1.100, 2.3.1.-, 2.3.1.85
   3-Oxotetradecanoyl-[acyl-carrier protein] + H+ + NADPH ⇌ (R)-3-Hydroxytetradecanoyl-[acyl-carrier protein] + NADP+  (cytosol)
   Genes: g.2649.peg.43 or g.2649.peg.103

7. 12-methyl-tridecanoyl-ACPmalonyl-[acyl-carrier-protein] C-acyltransferase (decarboxylating) (3OAS12M13)
   12-methyl-tridecanoyl-ACP + H+ + Malonyl-[acyl-carrier protein] → 14-methyl-3-oxo-pentadecanoyl-ACP + acyl carrier protein + CO2  (cytosol)
   Genes: g.2649.peg.993 and g.2649.peg.782

8. 14-methyl-3-oxo-pentadecanoyl-ACPNADP+ oxidoreductase (3OAR14M15)
   14-methyl-3-oxo-pentadecanoyl-ACP + H+ + NADPH ⇌ 14-methyl-3-hydroxy-pentadecanoyl-ACP + NADP+  (cytosol)
   Genes: g.2649.peg.43 or g.2649.peg.103

9. 2-methylpropionyl-ACPmalonyl-[acyl-carrier-protein] C-acyltransferase (decarboxylating) (3OAS2M3)
   2-methylpropionyl-ACP,isobutyryl-ACP + H+ + Malonyl-[acyl-carrier protein] → 4-methyl-3-oxo-pentanoyl-ACP + acyl carrier protein + CO2  (cytosol)
   Genes: g.2649.peg.993 and g.2649.peg.782

10. 4-methyl-3-oxo-pentanoyl-ACPNADP+ oxidoreductase (3OAR4M5)
   4-methyl-3-oxo-pentanoyl-ACP + H+ + NADPH ⇌ 4-methyl-3-hydroxy-pentanoyl-ACP + NADP+  (cytosol)
   Genes: g.2649.peg.103 or g.2649.peg.43

11. 3-methylbutanoyl-ACPmalonyl-[acyl-carrier-protein] C-acyltransferase (decarboxylating) (3OAS3M4)
   3-methylbutanoyl-ACP,isovaleryl-ACP + H+ + Malonyl-[acyl-carrier protein] → 5-methyl-3-oxo-hexanoyl-ACP + acyl carrier protein + CO2  (cytosol)
   Genes: g.2649.peg.782 and g.2649.peg.993

12. 5-methyl-3-oxo-hexanoyl-ACPNADP+ oxidoreductase (3OAR5M6)
   5-methyl-3-oxo-hexanoyl-ACP + H+ + NADPH ⇌ 5-methyl-3-hydroxy-hexanoyl-ACP + NADP+  (cytosol)
   Genes: g.2649.peg.43 or g.2649.peg.103

13. 5-methyl-3-hydroxy-hexanoyl-ACP hydro-lyase (3HAD5M6)
   5-methyl-3-hydroxy-hexanoyl-ACP → 5-methyl-trans-hex-2-enoyl-ACP + H2O  (cytosol)
   Genes: unknown gene

14. 5mthex2eACP[c][e]:nad[c]P+ oxidoreductase (A-specific) (EAR5M6)
   5-methyl-trans-hex-2-enoyl-ACP + H+ + NADPH → 5-methyl-hexanoyl-ACP + NADP+  (cytosol)
   Genes: unknown gene

15. 5-methyl-hexanoyl-ACPmalonyl-[acyl-carrier-protein] C-acyltransferase (decarboxylating) (3OAS5M6)
   5-methyl-hexanoyl-ACP + H+ + Malonyl-[acyl-carrier protein] → 7-methyl-3-oxo-octanoyl-ACP + acyl carrier protein + CO2  (cytosol)
   Genes: g.2649.peg.993 and g.2649.peg.782

16. 7-methyl-3-oxo-octanoyl-ACPNADP+ oxidoreductase (3OAR7M8)
   7-methyl-3-oxo-octanoyl-ACP + H+ + NADPH ⇌ 7-methyl-3-hydroxy-octanoyl-ACP + NADP+  (cytosol)
   Genes: g.2649.peg.43 or g.2649.peg.103

17. 7-methyl-3-hydroxy-octanoyl-ACP hydro-lyase (3HAD7M8)
   7-methyl-3-hydroxy-octanoyl-ACP → 7-methyl-trans-oct-2-enoyl-ACP + H2O  (cytosol)
   Genes: unknown gene

18. 7mtoct2eACP[c][e]:nad[c]P+ oxidoreductase (A-specific) (EAR7M8)
   7-methyl-trans-oct-2-enoyl-ACP + H+ + NADPH → 7-methyl-octanoyl-ACP + NADP+  (cytosol)
   Genes: unknown gene

19. 7-methyl-octanoyl-ACPmalonyl-[acyl-carrier-protein] C-acyltransferase (decarboxylating) (3OAS7M8)
   7-methyl-octanoyl-ACP + H+ + Malonyl-[acyl-carrier protein] → 9-methyl-3-oxo-decanoyl-ACP + acyl carrier protein + CO2  (cytosol)
   Genes: g.2649.peg.993 and g.2649.peg.782

20. 9-methyl-3-oxo-decanoyl-ACPNADP+ oxidoreductase (3OAR9M10)
   9-methyl-3-oxo-decanoyl-ACP + H+ + NADPH ⇌ 9-methyl-3-hydroxy-decanoyl-ACP + NADP+  (cytosol)
   Genes: g.2649.peg.103 or g.2649.peg.43

21. 9-methyl-3-hydroxy-decanoyl-ACP hydro-lyase (3HAD9M10)
   9-methyl-3-hydroxy-decanoyl-ACP → 9-methyl-trans-dec-2-enoyl-ACP + H2O  (cytosol)
   Genes: unknown gene

22. 9-methyl-trans-dec-2-enoyl-ACPNAD+ oxidoreductase (A-specific) (EAR9M10x)
   9-methyl-trans-dec-2-enoyl-ACP + H+ + NADH → 9-methyl-decanoyl-ACP + NAD+  (cytosol)
   Genes: unknown gene

23. 9-methyl-decanoyl-ACPmalonyl-[acyl-carrier-protein] C-acyltransferase (decarboxylating) (3OAS9M10)
   9-methyl-decanoyl-ACP + H+ + Malonyl-[acyl-carrier protein] → 11-methyl-3-oxo-dodecanoyl-ACP + acyl carrier protein + CO2  (cytosol)
   Genes: g.2649.peg.782 and g.2649.peg.993

24. 11-methyl-3-oxo-dodecanoyl-ACPNADP+ oxidoreductase (3OAR11M12)
   11-methyl-3-oxo-dodecanoyl-ACP + H+ + NADPH ⇌ 11-methyl-3-hydroxy-dodecanoyl-ACP + NADP+  (cytosol)
   Genes: g.2649.peg.43 or g.2649.peg.103

25. 11-methyl-3-hydroxy-dodecanoyl-ACP hydro-lyase (3HAD11M12)
   11-methyl-3-hydroxy-dodecanoyl-ACP → 11-methyl-trans-dodec-2-enoyl-ACP + H2O  (cytosol)
   Genes: unknown gene

26. 11-methyl-trans-dodec-2-enoyl-ACPNAD+ oxidoreductase (A-specific) (EAR11M12x)
   11-methyl-trans-dodec-2-enoyl-ACP + H+ + NADH → 11-methyl-dodecanoyl-ACP + NAD+  (cytosol)
   Genes: unknown gene

27. 11-methyl-dodecanoyl-ACPmalonyl-[acyl-carrier-protein] C-acyltransferase (decarboxylating) (3OAS11M12)
   11-methyl-dodecanoyl-ACP + H+ + Malonyl-[acyl-carrier protein] → 13-methyl-3-oxo-tetra-decanoyl-ACP + acyl carrier protein + CO2  (cytosol)
   Genes: g.2649.peg.993 and g.2649.peg.782

28. 13-methyl-3-oxo-tetra-decanoyl-ACPNADP+ oxidoreductase (3OAR13M14)
   13-methyl-3-oxo-tetra-decanoyl-ACP + H+ + NADPH ⇌ 13-methyl-3-hydroxy-tetra-decanoyl-ACP + NADP+  (cytosol)
   Genes: g.2649.peg.43 or g.2649.peg.103

29. 13-methyl-3-hydroxy-tetra-decanoyl-ACP hydro-lyase (3HAD13M14)
   13-methyl-3-hydroxy-tetra-decanoyl-ACP → 13-methyl-trans-tetra-dec-2-enoyl-ACP + H2O  (cytosol)
   Genes: unknown gene

30. 13-methyl-trans-tetra-dec-2-enoyl-ACPNAD+ oxidoreductase (A-specific) (EAR13M14x)
   13-methyl-trans-tetra-dec-2-enoyl-ACP + H+ + NADH → 13-methyl-tetra-decanoyl-ACP + NAD+  (cytosol)
   Genes: unknown gene

31. 13-methyl-tetra-decanoyl-ACPmalonyl-[acyl-carrier-protein] C-acyltransferase (decarboxylating) (3OAS13M14)
   13-methyl-tetra-decanoyl-ACP + H+ + Malonyl-[acyl-carrier protein] → 15-methyl-3-oxo-hexa-decanoyl-ACP + acyl carrier protein + CO2  (cytosol)
   Genes: g.2649.peg.782 and g.2649.peg.993

32. 15-methyl-3-oxo-hexa-decanoyl-ACPNADP+ oxidoreductase (3OAR15M16)
   15-methyl-3-oxo-hexa-decanoyl-ACP + H+ + NADPH ⇌ 15-methyl-3-hydroxy-hexa-decanoyl-ACP + NADP+  (cytosol)
   Genes: g.2649.peg.103 or g.2649.peg.43

33. 15-methyl-3-hydroxy-hexa-decanoyl-ACP hydro-lyase (3HAD15M16)
   15-methyl-3-hydroxy-hexa-decanoyl-ACP → 15-methyl-trans-hexa-dec-2-enoyl-ACP + H2O  (cytosol)
   Genes: unknown gene

34. 15mtpalm2eACP[c][e]:nad[c]P+ oxidoreductase (A-specific) (EAR15M16)
   15-methyl-trans-hexa-dec-2-enoyl-ACP + H+ + NADPH → 15-methyl-hexa-decanoyl-ACP + NADP+  (cytosol)
   Genes: unknown gene

35. 4-methyl-3-oxo-hexanoyl-ACPmalonyl-[acyl-carrier-protein] C-acyltransferase (decarboxylating) (3OAS4M3O6)
   2-methylbutanoyl-ACP,2-methylbutyryl-ACP + H+ + Malonyl-[acyl-carrier protein] → 4-methyl-3-oxo-hexanoyl-ACP + acyl carrier protein + CO2  (cytosol)
   Genes: g.2649.peg.993 and g.2649.peg.782

36. 4-methyl-3-oxo-hexanoyl-ACPNADP+ oxidoreductase (3OAR4M6)
   4-methyl-3-oxo-hexanoyl-ACP + H+ + NADPH ⇌ 4-methyl-3-hydroxy-hexanoyl-ACP + NADP+  (cytosol)
   Genes: g.2649.peg.103 or g.2649.peg.43

37. 4-methyl-3-hydroxy-hexanoyl-ACP hydro-lyase (3HAD4M6)
   4-methyl-3-hydroxy-hexanoyl-ACP → 4-methyl-trans-hex-2-enoyl-ACP + H2O  (cytosol)
   Genes: unknown gene

38. 4mthex2eACP[c][e]:nad[c]P+ oxidoreductase (A-specific) (EAR4M6)
   4-methyl-trans-hex-2-enoyl-ACP + H+ + NADPH → 4-methyl-hexanoyl-ACP + NADP+  (cytosol)
   Genes: unknown gene

39. 4-methyl-hexanoyl-ACPmalonyl-[acyl-carrier-protein] C-acyltransferase (decarboxylating) (3OAS4M6)
   4-methyl-hexanoyl-ACP + H+ + Malonyl-[acyl-carrier protein] → 6-methyl-3-oxo-octanoyl-ACP + acyl carrier protein + CO2  (cytosol)
   Genes: g.2649.peg.782 and g.2649.peg.993

40. 6-methyl-3-oxo-octanoyl-ACPNADP+ oxidoreductase (3OAR6M8)
   6-methyl-3-oxo-octanoyl-ACP + H+ + NADPH ⇌ 6-methyl-3-hydroxy-octanoyl-ACP + NADP+  (cytosol)
   Genes: g.2649.peg.43 or g.2649.peg.103

41. 6-methyl-3-hydroxy-octanoyl-ACP hydro-lyase (3HAD6M8)
   6-methyl-3-hydroxy-octanoyl-ACP → 6-methyl-trans-oct-2-enoyl-ACP + H2O  (cytosol)
   Genes: unknown gene

42. 6-methyl-trans-oct-2-enoyl-ACPNAD+ oxidoreductase (A-specific) (EAR6M8x)
   6-methyl-trans-oct-2-enoyl-ACP + H+ + NADH → 6-methyl-octanoyl-ACP + NAD+  (cytosol)
   Genes: unknown gene

43. 6-methyl-octanoyl-ACPmalonyl-[acyl-carrier-protein] C-acyltransferase (decarboxylating) (3OAS6M8)
   6-methyl-octanoyl-ACP + H+ + Malonyl-[acyl-carrier protein] → 8-methyl-3-oxo-decanoyl-ACP + acyl carrier protein + CO2  (cytosol)
   Genes: g.2649.peg.993 and g.2649.peg.782

44. 8-methyl-3-oxo-decanoyl-ACPNADP+ oxidoreductase (3OAR8M10)
   8-methyl-3-oxo-decanoyl-ACP + H+ + NADPH ⇌ 8-methyl-3-hydroxy-decanoyl-ACP + NADP+  (cytosol)
   Genes: g.2649.peg.103 or g.2649.peg.43

45. 8-methyl-3-hydroxy-decanoyl-ACP hydro-lyase (3HAD8M10)
   8-methyl-3-hydroxy-decanoyl-ACP → 8-methyl-trans-dec-2-enoyl-ACP + H2O  (cytosol)
   Genes: unknown gene

46. 8-methyl-trans-dec-2-enoyl-ACPNAD+ oxidoreductase (A-specific) (EAR8M10x)
   8-methyl-trans-dec-2-enoyl-ACP + H+ + NADH → 8-methyl-decanoyl-ACP + NAD+  (cytosol)
   Genes: unknown gene

47. 8-methyl-decanoyl-ACPmalonyl-[acyl-carrier-protein] C-acyltransferase (decarboxylating) (3OAS8M10)
   8-methyl-decanoyl-ACP + H+ + Malonyl-[acyl-carrier protein] → 10-methyl-3-oxo-dodecanoyl-ACP + acyl carrier protein + CO2  (cytosol)
   Genes: g.2649.peg.782 and g.2649.peg.993

48. 10-methyl-3-oxo-dodecanoyl-ACPNADP+ oxidoreductase (3OAR10M12)
   10-methyl-3-oxo-dodecanoyl-ACP + H+ + NADPH ⇌ 10-methyl-3-hydroxy-dodecanoyl-ACP + NADP+  (cytosol)
   Genes: g.2649.peg.43 or g.2649.peg.103

49. 10-methyl-3-hydroxy-dodecanoyl-ACP hydro-lyase (3HAD10M12)
   10-methyl-3-hydroxy-dodecanoyl-ACP → 10-methyl-trans-dodec-2-enoyl-ACP + H2O  (cytosol)
   Genes: unknown gene

50. 10mtddec2eACP[c][e]:nad[c]P+ oxidoreductase (A-specific) (EAR10M12)
   10-methyl-trans-dodec-2-enoyl-ACP + H+ + NADPH → 10-methyl-dodecanoyl-ACP + NADP+  (cytosol)
   Genes: unknown gene

51. 10-methyl-dodecanoyl-ACPmalonyl-[acyl-carrier-protein] C-acyltransferase (decarboxylating) (3OAS10M12)
   10-methyl-dodecanoyl-ACP + H+ + Malonyl-[acyl-carrier protein] → 12-methyl-3-oxo-tetra-decanoyl-ACP + acyl carrier protein + CO2  (cytosol)
   Genes: g.2649.peg.993 and g.2649.peg.782

52. 12-methyl-3-oxo-tetra-decanoyl-ACPNADP+ oxidoreductase (3OAR12M14)
   12-methyl-3-oxo-tetra-decanoyl-ACP + H+ + NADPH ⇌ 12-methyl-3-hydroxy-tetra-decanoyl-ACP + NADP+  (cytosol)
   Genes: g.2649.peg.103 or g.2649.peg.43

53. 12-methyl-3-hydroxy-tetra-decanoyl-ACP hydro-lyase (3HAD12M14)
   12-methyl-3-hydroxy-tetra-decanoyl-ACP → 12-methyl-trans-tetra-dec-2-enoyl-ACP + H2O  (cytosol)
   Genes: unknown gene

54. 12-methyl-trans-tetra-dec-2-enoyl-ACPNAD+ oxidoreductase (A-specific) (EAR12M14x)
   12-methyl-trans-tetra-dec-2-enoyl-ACP + H+ + NADH → 12-methyl-tetra-decanoyl-ACP + NAD+  (cytosol)
   Genes: unknown gene

55. 12-methyl-tetra-decanoyl-ACPmalonyl-[acyl-carrier-protein] C-acyltransferase (decarboxylating) (3OAS12M14)
   12-methyl-tetra-decanoyl-ACP + H+ + Malonyl-[acyl-carrier protein] → 14-methyl-3-oxo-hexa-decanoyl-ACP + acyl carrier protein + CO2  (cytosol)
   Genes: g.2649.peg.993 and g.2649.peg.782

56. 14-methyl-3-oxo-hexa-decanoyl-ACPNADP+ oxidoreductase (3OAR14M16)
   14-methyl-3-oxo-hexa-decanoyl-ACP + H+ + NADPH ⇌ 14-methyl-3-hydroxy-hexa-decanoyl-ACP + NADP+  (cytosol)
   Genes: g.2649.peg.43 or g.2649.peg.103

57. 14-methyl-3-hydroxy-hexa-decanoyl-ACP hydro-lyase (3HAD14M16)
   14-methyl-3-hydroxy-hexa-decanoyl-ACP → 14-methyl-trans-hexa-dec-2-enoyl-ACP + H2O  (cytosol)
   Genes: unknown gene

58. 14mtpalm2eACP[c][e]:nad[c]P+ oxidoreductase (A-specific) (EAR14M16)
   14-methyl-trans-hexa-dec-2-enoyl-ACP + H+ + NADPH → 14-methyl-hexa-decanoyl-ACP + NADP+  (cytosol)
   Genes: unknown gene

59. 4-methyl-pentanoyl-ACPmalonyl-[acyl-carrier-protein] C-acyltransferase (decarboxylating) (3OAS4M5)
   4-methyl-pentanoyl-ACP + H+ + Malonyl-[acyl-carrier protein] → 6-methyl-3-oxo-heptanoyl-ACP + acyl carrier protein + CO2  (cytosol)
   Genes: g.2649.peg.993 and g.2649.peg.782

60. 6-methyl-3-oxo-heptanoyl-ACPNADP+ oxidoreductase (3OAR6M7)
   6-methyl-3-oxo-heptanoyl-ACP + H+ + NADPH ⇌ 6-methyl-3-hydroxy-heptanoyl-ACP + NADP+  (cytosol)
   Genes: g.2649.peg.103 or g.2649.peg.43

61. 6-methyl-heptanoyl-ACPmalonyl-[acyl-carrier-protein] C-acyltransferase (decarboxylating) (3OAS6M7)
   6-methyl-heptanoyl-ACP + H+ + Malonyl-[acyl-carrier protein] → 8-methyl-3-oxo-nonanoyl-ACP + acyl carrier protein + CO2  (cytosol)
   Genes: g.2649.peg.782 and g.2649.peg.993

62. 8-methyl-3-oxo-nonanoyl-ACPNADP+ oxidoreductase (3OAR8M9)
   8-methyl-3-oxo-nonanoyl-ACP + H+ + NADPH ⇌ 8-methyl-3-hydroxy-nonanoyl-ACP + NADP+  (cytosol)
   Genes: g.2649.peg.43 or g.2649.peg.103

63. 8-methyl-nonanoyl-ACPmalonyl-[acyl-carrier-protein] C-acyltransferase (decarboxylating) (3OAS8M9)
   8-methyl-nonanoyl-ACP + H+ + Malonyl-[acyl-carrier protein] → 10-methyl-3-oxo-undecanoyl-ACP + acyl carrier protein + CO2  (cytosol)
   Genes: g.2649.peg.782 and g.2649.peg.993

64. 10-methyl-3-oxo-undecanoyl-ACPNADP+ oxidoreductase (3OAR10M11)
   10-methyl-3-oxo-undecanoyl-ACP + H+ + NADPH ⇌ 10-methyl-3-hydroxy-undecanoyl-ACP + NADP+  (cytosol)
   Genes: g.2649.peg.103 or g.2649.peg.43

65. acyl-CoA dehydrogenase (octanoyl-CoA), reversed (ACOAD3rev)
   H+ + NADH + trans-Oct-2-enoyl-CoA → NAD+ + Octanoyl-CoA (n-C8:0CoA)  (cytosol)
   Genes: g.2649.peg.1292

66. acyl-CoA dehydrogenase (decanoyl-CoA), reversed (ACOAD4rev)
   trans-Dec-2-enoyl-CoA + H+ + NADH → Decanoyl-CoA (n-C10:0CoA) + NAD+  (cytosol)
   Genes: g.2649.peg.1292

67. acyl-CoA dehydrogenase (dodecanoyl-CoA), reversed (ACOAD5rev)
   trans-Dodec-2-enoyl-CoA + H+ + NADH → Dodecanoyl-CoA (n-C12:0CoA) + NAD+  (cytosol)
   Genes: g.2649.peg.1292

68. acyl-CoA dehydrogenase (tetradecanoyl-CoA), reversed (ACOAD6rev)
   H+ + NADH + trans-Tetradec-2-enoyl-CoA → NAD+ + Tetradecanoyl-CoA (n-C14:0CoA)  (cytosol)
   Genes: g.2649.peg.1292

69. acyl-CoA dehydrogenase (hexadecanoyl-CoA), irreversible (ACOAD7i)
   H+ + trans-Hexadec-2-enoyl-CoA + NADH → NAD+ + Palmitoyl-CoA (n-C16:0CoA)  (cytosol)
   Genes: g.2649.peg.1292

70. enoyl-[acyl-carrier-protein] reductase (NADH) (n-C10:0) (EAR100x), EC 2.3.1.-
   H+ + NADH + trans-Dec-2-enoyl-[acyl-carrier protein] → Decanoyl-ACP (n-C10:0ACP) + NAD+  (cytosol)

71. 3-oxoacyl-[acyl-carrier-protein] synthase (n-C12:0) (3OAS120), EC 2.3.1.86
   Decanoyl-ACP (n-C10:0ACP) + H+ + Malonyl-[acyl-carrier protein] → 3-Oxododecanoyl-[acyl-carrier protein] + acyl carrier protein + CO2  (cytosol)
   Genes: g.2649.peg.993 and g.2649.peg.782

72. 3-oxoacyl-[acyl-carrier-protein] reductase (n-C12:0) (3OAR120), EC 1.1.1.100, 2.3.1.-, 2.3.1.85
   3-Oxododecanoyl-[acyl-carrier protein] + H+ + NADPH ⇌ (R)-3-Hydroxydodecanoyl-[acyl-carrier protein] + NADP+  (cytosol)
   Genes: g.2649.peg.43 or g.2649.peg.103

73. enoyl-[acyl-carrier-protein] reductase (NADH) (n-C12:0) (EAR120x), EC 2.3.1.-
   H+ + NADH + trans-Dodec-2-enoyl-[acyl-carrier protein] → Dodecanoyl-ACP (n-C12:0ACP) + NAD+  (cytosol)

74. enoyl-[acyl-carrier-protein] reductase (NADH) (n-C12:1) (EAR121x), EC 1.3.1.9
   H+ + NADH + trans-3-cis-5-dodecenoyl-[acyl-carrier protein] → cis-dodec-5-enoyl-[acyl-carrier protein] (n-C12:1) + NAD+  (cytosol)

75. enoyl-[acyl-carrier-protein] reductase (NADH) (n-C14:0) (EAR140x), EC 2.3.1.-
   H+ + NADH + trans-Tetradec-2-enoyl-[acyl-carrier protein] → Myristoyl-ACP (n-C14:0ACP) + NAD+  (cytosol)

76. 3-oxoacyl-[acyl-carrier-protein] synthase (n-C16:0) (3OAS160), EC 2.3.1.86
   H+ + Malonyl-[acyl-carrier protein] + Myristoyl-ACP (n-C14:0ACP) → 3-Oxohexadecanoyl-[acyl-carrier protein] + acyl carrier protein + CO2  (cytosol)
   Genes: g.2649.peg.782 and g.2649.peg.993

77. 3-oxoacyl-[acyl-carrier-protein] reductase (n-C16:0) (3OAR160), EC 1.1.1.100, 2.3.1.-, 2.3.1.85
   3-Oxohexadecanoyl-[acyl-carrier protein] + H+ + NADPH ⇌ R-3-hydroxypalmitoyl-[acyl-carrier protein] + NADP+  (cytosol)
   Genes: g.2649.peg.103 or g.2649.peg.43

78. 3-hydroxy-palmetoyl-ACP synthesis (KAS_HP)
   2 H+ + Malonyl-[acyl-carrier protein] + Myristoyl-ACP (n-C14:0ACP) + NADPH → R-3-hydroxypalmitoyl-[acyl-carrier protein] + acyl carrier protein + CO2 + NADP+  (cytosol)

79. enoyl-[acyl-carrier-protein] reductase (NADH) (n-C14:1) (EAR141x), EC 1.3.1.9
   H+ + NADH + trans-3-cis-7-myristoleoyl-[acyl-carrier protein] → NAD+ + cis-tetradec-7-enoyl-[acyl-carrier protein] (n-C14:1)  (cytosol)

80. enoyl-[acyl-carrier-protein] reductase (NADH) (n-C16:0) (EAR160x), EC 1.3.1.9
   H+ + NADH + trans-Hexadec-2-enoyl-[acyl-carrier protein] → NAD+ + Palmitoyl-ACP (n-C16:0ACP)  (cytosol)

81. 3-oxoacyl-[acyl-carrier-protein] synthase (n-C18:0) (3OAS180), EC 2.3.1.41
   H+ + Malonyl-[acyl-carrier protein] + Palmitoyl-ACP (n-C16:0ACP) → 3-Oxooctadecanoyl-[acyl-carrier protein] + acyl carrier protein + CO2  (cytosol)
   Genes: g.2649.peg.782 and g.2649.peg.993

82. 3-oxoacyl-[acyl-carrier-protein] reductase (n-C18:0) (3OAR180), EC 1.1.1.100
   3-Oxooctadecanoyl-[acyl-carrier protein] + H+ + NADPH ⇌ (R)-3-Hydroxyoctadecanoyl-[acyl-carrier protein] + NADP+  (cytosol)
   Genes: g.2649.peg.43 or g.2649.peg.103

83. enoyl-[acyl-carrier-protein] reductase (NADH) (n-C16:1) (EAR161x), EC 1.3.1.9
   H+ + NADH + trans-3-cis-9-palmitoleoyl-[acyl-carrier protein] → cis-hexadec-9-enoyl-[acyl-carrier protein] (n-C16:1) + NAD+  (cytosol)

84. enoyl-[acyl-carrier-protein] reductase (NADH) (n-C18:0) (EAR180x), EC 1.3.1.9
   H+ + NADH + trans-octadec-2-enoyl-[acyl-carrier protein] → NAD+ + Octadecanoyl-ACP (n-C18:0ACP)  (cytosol)

85. enoyl-[acyl-carrier-protein] reductase (NADH) (n-C18:1) (EAR181x), EC 1.3.1.9
   H+ + NADH + trans-3-cis-11-vacceoyl-[acyl-carrier protein] → NAD+ + cis-octadec-11-enoyl-[acyl-carrier protein] (n-C18:1)  (cytosol)

86. enoyl-[acyl-carrier-protein] reductase (NADH) (n-C4:0) (EAR40x), EC 2.3.1.-
   But-2-enoyl-[acyl-carrier protein] + H+ + NADH → Butyryl-ACP (n-C4:0ACP) + NAD+  (cytosol)

87. 3-oxoacyl-[acyl-carrier-protein] synthase (n-C6:0) (3OAS60), EC 2.3.1.86
   Butyryl-ACP (n-C4:0ACP) + H+ + Malonyl-[acyl-carrier protein] → 3-Oxohexanoyl-[acyl-carrier protein] + acyl carrier protein + CO2  (cytosol)
   Genes: g.2649.peg.782 and g.2649.peg.993

88. 3-oxoacyl-[acyl-carrier-protein] reductase (n-C6:0) (3OAR60), EC 1.1.1.100, 2.3.1.-, 2.3.1.85
   3-Oxohexanoyl-[acyl-carrier protein] + H+ + NADPH ⇌ (R)-3-Hydroxyhexanoyl-[acyl-carrier protein] + NADP+  (cytosol)
   Genes: g.2649.peg.43 or g.2649.peg.103

89. enoyl-[acyl-carrier-protein] reductase (NADH) (n-C6:0) (EAR60x), EC 2.3.1.-
   H+ + NADH + trans-Hex-2-enoyl-[acyl-carrier protein] → Hexanoyl-ACP (n-C6:0ACP) + NAD+  (cytosol)

90. 3-oxoacyl-[acyl-carrier-protein] synthase (n-C8:0) (3OAS80), EC 2.3.1.86
   H+ + Hexanoyl-ACP (n-C6:0ACP) + Malonyl-[acyl-carrier protein] → 3-Oxooctanoyl-[acyl-carrier protein] + acyl carrier protein + CO2  (cytosol)
   Genes: g.2649.peg.993 and g.2649.peg.782

91. 3-oxoacyl-[acyl-carrier-protein] reductase (n-C8:0) (3OAR80), EC 1.1.1.100, 2.3.1.-, 2.3.1.85
   3-Oxooctanoyl-[acyl-carrier protein] + H+ + NADPH ⇌ (R)-3-Hydroxyoctanoyl-[acyl-carrier protein] + NADP+  (cytosol)
   Genes: g.2649.peg.43 or g.2649.peg.103

92. enoyl-[acyl-carrier-protein] reductase (NADH) (n-C8:0) (EAR80x), EC 2.3.1.-
   H+ + NADH + trans-Oct-2-enoyl-[acyl-carrier protein] → NAD+ + Octanoyl-ACP (n-C8:0ACP)  (cytosol)

93. 3-oxoacyl-[acyl-carrier-protein] synthase (n-C10:0) (3OAS100), EC 2.3.1.86
   H+ + Malonyl-[acyl-carrier protein] + Octanoyl-ACP (n-C8:0ACP) → 3-Oxodecanoyl-[acyl-carrier protein] + acyl carrier protein + CO2  (cytosol)
   Genes: g.2649.peg.782 and g.2649.peg.993

94. 3-oxoacyl-[acyl-carrier-protein] reductase (n-C10:0) (3OAR100), EC 1.1.1.100, 2.3.1.-, 2.3.1.85
   3-Oxodecanoyl-[acyl-carrier protein] + H+ + NADPH ⇌ (R)-3-Hydroxydecanoyl-[acyl-carrier protein] + NADP+  (cytosol)
   Genes: g.2649.peg.103 or g.2649.peg.43

95. beta-ketoacyl-ACP synthase (KAS14), EC 2.3.1.-, 2.3.1.179, 2.3.1.180
   Acetyl-ACP + H+ + Malonyl-[acyl-carrier protein] → acyl carrier protein + Acetoacetyl-ACP + CO2  (cytosol)
   Genes: g.2649.peg.993 and g.2649.peg.782

96. 3-oxoacyl-[acyl-carrier-protein] reductase (n-C4:0) (3OAR40), EC 1.1.1.100
   Acetoacetyl-ACP + H+ + NADPH ⇌ (3R)-3-Hydroxyacyl-[acyl-carrier protein] + NADP+  (cytosol)
   Genes: g.2649.peg.103 or g.2649.peg.43

97. Fatty acid biosynthesis (n-C18:0) (C180SN)
   Acetoacetyl-ACP + 23 H+ + 7 Malonyl-[acyl-carrier protein] + 16 NADPH → 7 acyl carrier protein + 7 CO2 + 8 H2O + 16 NADP+ + Octadecanoyl-ACP (n-C18:0ACP)  (cytosol)
   Genes: unknown gene

Genes: g.2649.peg.103, g.2649.peg.43, g.2649.peg.782, g.2649.peg.993, g.2649.peg.1292